Aromatic Compounds Degradation, B Ketoadipate pathway in an organism or community that the file does not name
Subsystem of iMA1267 (SBGlab/SBG_GEMs), a genome-scale metabolic model of an organism or community that the file does not name. It holds 15 reactions and 19 genes.
The model file names no subsystems; reactions are grouped by the subsystem or pathway that their identifiers have in BiGG, VMH, KEGG or MetaCyc, so a group may be only a fragment of its pathway.

- 4 Hydroxybenzoate + H + Nicotinamide adenine dinucleotide phosphate reduced + O2 → 3 4 Dihydroxybenzoate + H2O + NADP+ in the cytosol. 4 hydroxybenzoate NADPHoxygen oxidoreductase 3 hydroxylating (EC 1.14.13.2, 1.14.13.33), encoded by ORM46533.1 [ORM46533_._1].
- 3 4 Dihydroxybenzoate + O2 → cis cis Butadiene 1 2 4 tricarboxylate + 2 H in the cytosol. protocatechuate 3 4 dioxygenase (EC 1.13.11.3), encoded by ORM47266.1 [ORM47266_._1] and ORM47265.1 [ORM47265_._1].
- cis cis Butadiene 1 2 4 tricarboxylate + H → 4 Carboxymuconolactone in the cytosol. 3 carboxy cis cis muconate cycloisomerase (EC 5.5.1.2), encoded by ORM48924.1 [ORM48924_._1].
- 4 Carboxymuconolactone + H → 5 Oxo 4 5 dihydrofuran 2 acetate + CO2 in the cytosol. 4 carboxymuconolactone decarboxylase (EC 4.1.1.44), encoded by ORM48922.1 [ORM48922_._1] or ORM49338.1 [ORM49338_._1].
- mucolactone ⇌ 5 Oxo 4 5 dihydrofuran 2 acetate in the cytosol. mucolactone isomerase (EC 5.3.3.4), encoded by ORM45948.1 [ORM45948_._1].
- 5 Oxo 4 5 dihydrofuran 2 acetate + H2O → 3 Oxoadipate + H in the cytosol. 3 oxoadipate enol lactone hydrolase (EC 3.1.1.24), encoded by ORM48923.1 [ORM48923_._1].
- Benzoate + H + Nicotinamide adenine dinucleotide reduced + O2 → cis 1 2 Dihydroxycyclohexa 3 5 diene 1 carboxylate + NAD+ in the cytosol. benzoate 1 2 dioxygenase (EC 1.14.12.10), encoded by ORM46101.1 [ORM46101_._1] and ORM45951.1 [ORM45951_._1] and ORM45952.1 [ORM45952_._1].
- cis 1 2 Dihydroxycyclohexa 3 5 diene 1 carboxylate + NAD+ → Catechol + CO2 + Nicotinamide adenine dinucleotide reduced in the cytosol. 1 2 dihydrodihydroxybenzoate dehydrogenase (EC 1.3.1.25), encoded by ORM45953.1 [ORM45953_._1].
- Catechol + O2 → cis cis Muconate + 2 H in the cytosol. catechol 1 2 dioxygenase (EC 1.13.11.1), encoded by ORM45949.1 [ORM45949_._1].
- cis cis Muconate + H ⇌ mucolactone in the cytosol. muconate cycloisomerase (EC 5.5.1.1), encoded by ORM46100.1 [ORM46100_._1].
- Coniferyl aldehyde + H2O + NAD+ → Ferulate + 2 H + Nicotinamide adenine dinucleotide reduced in the cytosol. coniferyl aldehyde dehydrogenase (EC 1.2.1.68), encoded by ORM47627.1 [ORM47627_._1].
- 3 Dehydroshikimate → 3 4 Dihydroxybenzoate + H2O in the cytosol. dehydroshikimate dehydratase (EC 4.2.1.118), encoded by ORM47273.1 [ORM47273_._1].
- H2O + NAD+ + Vanillin → 2 H + Nicotinamide adenine dinucleotide reduced + Vanillate in the cytosol. VanillinNAD oxidoreductase (EC 1.2.1.67), encoded by ORM45503.1 [ORM45503_._1].
- H + Nicotinamide adenine dinucleotide reduced + O2 + Vanillate → 3 4 Dihydroxybenzoate + Formaldehyde + H2O + NAD+ in the cytosol. vanillateoxygen oxidoreductase demethylating (EC 1.14.13.82), encoded by ORM45507.1 [ORM45507_._1] and ORM45506.1 [ORM45506_._1].
- 3 4 dihydroxybenzaldehyde + H2O + NAD+ → 3 4 Dihydroxybenzoate + 2 H + Nicotinamide adenine dinucleotide reduced in the cytosol. Vanillin NAD oxidoreductase 34dhbald, encoded by ORM45503.1 [ORM45503_._1].